1-Acyl-sn-glycero-3-phosphoglycerol (N-C14:1) metabolism (SMP0685302)

Organism: Bacteroides helcogenes
Category: Metabolite Pathway / Metabolic
Propagated by homology from SMP0653498

Summary
The metabolism of 1-Acyl-sn-glycero-3-phosphoethanolamine compounds represents a tightly coordinated sequence of biosynthetic and degradative processes that connect lipid metabolism with central carbon pathways such as glycolysis. The pathway typically begins with the formation of glycerol 3-phosphate, generated through the NADPH-dependent reduction of dihydroxyacetone phosphate (DHAP) by glycerol-3-phosphate dehydrogenase, linking the lipid pathway to glycolytic intermediates. This glycerol 3-phosphate then serves as a foundational scaffold for phospholipid biosynthesis. In the first acylation step, glycerol-3-phosphate acyltransferase transfers an acyl group from a corresponding acyl-CoA (such as lauroyl-, myristoyl-, or palmitoyl-CoA) to the sn-1 position, producing a lysophosphatidic acid (LysoPA) species. A second acyl chain, typically unsaturated, is added at the sn-2 position by 1-acylglycerol-3-phosphate O-acyltransferase, forming a fully acylated phosphatidic acid (PA). This PA is then activated by CDP-diglyceride synthetase using cytidine triphosphate (CTP) to yield CDP-diacylglycerol (CDP-DG), a key intermediate in the biosynthesis of phospholipids. Through the action of phosphatidylserine synthase, L-serine is incorporated to form phosphatidylserine (PS), which is subsequently decarboxylated by phosphatidylserine decarboxylase to produce phosphatidylethanolamine (PE). This PE can then undergo N-acylation of its ethanolamine headgroup, catalyzed by phospholipase A1, which transfers an additional acyl group (often saturated) from an acyl-CoA to form 1-Acyl-sn-glycero-3-phosphoethanolamine (N-acyl-PE). At this point, the N-acyl-PE molecule may function as a membrane-associated signaling or structural lipid. However, it can also be routed back into central metabolism. Glycerophosphoryl diester phosphodiesterase hydrolyzes the compound to yield 1-acyl-sn-glycerol 3-phosphate, ethanolamine, and a proton. The liberated ethanolamine is further catabolized by ethanolamine ammonia-lyase, which converts it into acetaldehyde and ammonia. Acetaldehyde is then oxidized by acetaldehyde dehydrogenase in the presence of NAD⁺ and Coenzyme A to form acetyl-CoA, a core metabolic intermediate that feeds directly into the TCA cycle or glycolysis via the acetyl-CoA.